De Novo Triacylglycerol Biosynthesis TG(22:0/14:0/i-22:0) (SMP0102497, PW103537)

Organism: Mus musculus
Category: Metabolite Pathway / Metabolic
Propagated by homology from SMP0036079

Description
A triglyceride (TG, triacylglycerol, TAG, or triacylglyceride) is an ester derived from glycerol and three fatty acids. Triglycerides are the main constituents of body fat in humans and other animals, as well as vegetable fat. They are also present in the blood to enable the bidirectional transference of adipose fat and blood glucose from the liver, and are a major component of human skin oils (Wikipedia). De novo biosynthesis of triglycerides is also known as the phosphatidic acid pathway, and it is mainly associated with the liver and adipose tissue. All membrane-localized enzymes are coloured dark green in the image. First, dihydroxyacetone phosphate (or glycerone phosphate) from glycolysis is used by the cytosolic enzyme glycerol-3-phosphate dehydrogenase [NAD(+)] to synthesize sn-glycerol 3-phosphate. Second, the mitochondrial outer membrane enzyme glycerol-3-phosphate acyltransferase esterifies an acyl-group to the sn-1 position of sn-glycerol 3-phosphate to form 1-acyl-sn-glycerol 3-phosphate (lysophosphatidic acid or LPA). The next three steps are localized to the endoplasmic reticulum membrane. The enzyme 1-acyl-sn-glycerol-3-phosphate acyltransferase converts LPA into phosphatidic acid (1,2-diacyl-sn-glycerol 3-phosphate) by esterifying an acyl-group to the sn-2 position of the glycerol backbone. Next, magnesium-dependent phosphatidate phosphatase catalyzes the conversion of phosphatidic acid into diacylglycerol. Last, the enzyme diacylglycerol O-acyltransferase synthesizes triacylglycerol from diacylglycerol and a fatty acyl-CoA.

Reactions and transport
1. NADH + Dihydroxyacetone phosphate + Hydrogen Ion => NAD + Glycerol 3-phosphate; catalysed by Glycerol-3-phosphate dehydrogenase [NAD(+)], cytoplasmic (Gpd1)
2. Docosanoyl-CoA + Glycerol 3-phosphate => Coenzyme A + LPA(22:0/0:0); catalysed by Glycerol-3-phosphate acyltransferase 1, mitochondrial (Gpam)
3. Transport: LPA(22:0/0:0) [Mitochondrial Outer Membrane] => LPA(22:0/0:0) [Endoplasmic Reticulum Membrane]
4. Tetradecanoyl-CoA + LPA(22:0/0:0) => Coenzyme A + PA(22:0/14:0); catalysed by 1-acyl-sn-glycerol-3-phosphate acyltransferase beta (Agpat2)
5. Water + PA(22:0/14:0) => DG(22:0/14:0/0:0) + Phosphate; catalysed by Phosphatidate phosphatase LPIN1 (Lpin1)
6. Isodocosanoyl-CoA + DG(22:0/14:0/0:0) => Coenzyme A + TG(22:0/14:0/i-22:0); catalysed by Diacylglycerol O-acyltransferase 1 (Dgat1)

Linked pathways
Glycolysis via Dihydroxyacetone phosphate

Proteins
Diacylglycerol O-acyltransferase 1 (Dgat1, Q9Z2A7); Glycerol-3-phosphate acyltransferase 1, mitochondrial (Gpam, Q61586); Phosphatidate phosphatase LPIN1 (Lpin1, Q91ZP3); 1-acyl-sn-glycerol-3-phosphate acyltransferase beta (Agpat2, Q8K3K7); Glycerol-3-phosphate dehydrogenase [NAD(+)], cytoplasmic (Gpd1, P13707)

Metabolites
Coenzyme A; DG(22:0/14:0/0:0); Dihydroxyacetone phosphate; Docosanoyl-CoA; Glycerol 3-phosphate; Hydrogen Ion; Isodocosanoyl-CoA; LPA(22:0/0:0); NAD; NADH; PA(22:0/14:0); Phosphate; TG(22:0/14:0/i-22:0); Tetradecanoyl-CoA; Water

References
PMID 8944226, PMID 3027100, PMID 3755721, PMID 3015943, PMID 11792863, PMID 11138012, PMID 16141072